387090.0 (lanl/friendlyNets): Vitamin B6 metabolism
Organism: Phocaeicola coprophilus
10 reactions and 7 genes.
The model file names no subsystems; reactions are grouped by the subsystem or pathway that their identifiers have in BiGG, VMH, KEGG or MetaCyc, so a group may be only a fragment of its pathway.

reaction | equation | compartment | EC | gene rule | PMID
rxn04070_c0: pyridoxine 5'-phosphate synthase | 1-deoxy-D-xylulose5-phosphate + 3-Amino-2-oxopropyl phosphate → Phosphate + Pyridoxine phosphate + 2 H2O + H+ | cytosol | 2.6.99.2 | QRO24824.1 | -
rxn00209_c0: Pyridoxine 5-phosphate:oxygen oxidoreductase (deaminating) | O2 + Pyridoxine phosphate → Pyridoxal phosphate + H2O2 | cytosol | 1.4.3.5 | QRO26129.1 | -
rxn03951_c0: NAD-dependent threonine 4-phosphate dehydrogenase | 4-(Phosphonooxy)-threonine + NAD ⇌ 2-Amino-3-oxo-4-phosphonooxybutyrate + NADH + H+ | cytosol | 1.1.1.262 | QRO26247.1 | -
rxn02939_c0: 4-phospho-D-erythronate:NAD+ 2-oxidoreductase | 4-Phosphoerythronate + NAD ⇌ 2-Oxo-3-hydroxy-4-phosphobutanoate + NADH + H+ | cytosol | 1.1.1.290 | QRO24331.1 | -
rxn03445_c0: O-Phospho-4-hydroxy-L-threonine:2-oxoglutarate aminotransferase | 2-Oxoglutarate + 4-(Phosphonooxy)-threonine ⇌ L-Glutamate + 2-Oxo-3-hydroxy-4-phosphobutanoate | cytosol | 2.6.1.52 | QRO25604.1 | -
rxn00124_c0: ATP:pyridoxal 5'-phosphotransferase | Pyridoxal + ATP → ADP + Pyridoxal phosphate + H+ | cytosol | 2.7.1.35 | QRO25602.1 | -
rxn03446_c0: O-Phospho-4-hydroxy-L-threonine phospho-lyase (adding water) | H2O + 4-(Phosphonooxy)-threonine → 4-Hydroxy-L-threonine + Phosphate | cytosol | 4.2.3.1 | QRO23812.1 | -
rxn01396_c0: ATP:pyridoxine 5'-phosphotransferase | Pyridoxol + ATP → ADP + H+ + Pyridoxine phosphate | cytosol | 2.7.1.-, 2.7.1.35 | QRO25602.1 | -
rxn01807_c0: ATP:pyridoxal 5'-phosphotransferase | PM + ATP → ADP + H+ + Pyridoxamine phosphate | cytosol | 2.7.1.35 | QRO25602.1 | -
rxn00208_c0: Pyridoxamine-5'-phosphate:oxygen oxidoreductase (deaminating) | Pyridoxamine phosphate + H2O + O2 → Pyridoxal phosphate + NH3 + H2O2 | cytosol | 1.4.3.5 | QRO26129.1 | -

Genes: QRO24824.1, QRO26129.1, QRO26247.1, QRO24331.1, QRO25602.1, QRO23812.1, QRO25604.1